One subsystem of KBase model GCF_000091785.1, a genome-scale metabolic model of Legionella longbeachae NSW150: 103 reactions and 13 genes.
The model file names no subsystems; reactions are grouped by the subsystem or pathway that their identifiers have in BiGG, VMH, KEGG or MetaCyc, so a group may be only a fragment of its pathway.

reaction | equation | compartment | EC | gene rule | PMID
Lysophospholipase L1 (2-acylglycerophosphoethanolamine, n-C16:1) (periplasm) | H2O + 1-Acyl-sn-glycero-3-phosphoethanolamine hexadec-9-enoyl ⇌ H+ + Glycerophosphoethanolamine + hexadecenoate | cytosol | 3.1.1.5 | LLO_RS15830 | -
Lysophospholipase L2 (2-acylglycerophosphoethanolamine, n-C12:0) | H2O + 2-Acyl-sn-glycero-3-phosphoethanolamine dodecanoyl ⇌ H+ + Glycerophosphoethanolamine + ddca | cytosol | 3.1.1.5 | LLO_RS15830 | -
Lysophospholipase L1 (2-acylglycerophosphoethanolamine, n-C18:1) (periplasm) | H2O + L-2-Lysophosphatidylethanolamine ⇌ H+ + Glycerophosphoethanolamine + octadecenoate | cytosol | 3.1.1.5 | LLO_RS15830 | -
Lysophospholipase L2 (2-acylglycerophosphoethanolamine, n-C16:0) | H2O + 2-Acyl-sn-glycero-3-phosphoethanolamine (n-C16:0) ⇌ H+ + Palmitate + Glycerophosphoethanolamine | cytosol | 3.1.1.5 | LLO_RS15830 | -
Lysophospholipase L1 (2-acylglycerophosphotidate, n-C16:0) (periplasm) | H2O + 1-hexadecanoyl-sn-glycerol 3-phosphate ⇌ 2 H+ + Glycerol-3-phosphate + Palmitate | cytosol | 3.1.1.5 | LLO_RS15830 | -
Lysophospholipase L2 (2-acylglycerophosphotidate, n-C12:0) | H2O + 2-dodecanoyl-sn-glycerol 3-phosphate ⇌ 2 H+ + Glycerol-3-phosphate + ddca | cytosol | 3.1.1.5 | LLO_RS15830 | -
Lysophospholipase L1 (2-acylglycerophosphotidate, n-C12:0) (periplasm) | H2O + 1-dodecanoyl-sn-glycerol 3-phosphate ⇌ H+ + Glycerol-3-phosphate + ddca | cytosol | 3.1.1.5 | LLO_RS15830 | -
Lysophospholipase L2 (2-acylglycerophosphotidate, n-C18:1) | H2O + 2-octadec-11-enoyl-sn-glycerol 3-phosphate ⇌ 2 H+ + Glycerol-3-phosphate + octadecenoate | cytosol | 3.1.1.5 | LLO_RS15830 | -
Lysophospholipase L1 (2-acylglycerophosphotidate, n-C18:1) (periplasm) | H2O + 1-octadec-11-enoyl-sn-glycerol 3-phosphate ⇌ 2 H+ + Glycerol-3-phosphate + octadecenoate | cytosol | 3.1.1.5 | LLO_RS15830 | -
sn-Glycerol-3-phosphate:NADP+ 2-oxidoreductase | NADP + Glycerol-3-phosphate ⇌ NADPH + H+ + Glycerone-phosphate | cytosol | 1.1.1.94 | LLO_RS02980 | -
sn-Glycerol-3-phosphate:NAD+ 2-oxidoreductase | NAD + Glycerol-3-phosphate ⇌ NADH + H+ + Glycerone-phosphate | cytosol | 1.1.1.8, 1.1.1.94 | LLO_RS02980 | -
glycerol-3-phosphate acyltransferase (C18:0) | H+ + Glycerol-3-phosphate + Octadecanoyl-ACP → ACP + 1-octadecanoyl-sn-glycerol 3-phosphate | cytosol | 2.3.1.15 | plsX and plsY | -
Lysophospholipase L1 (2-acylglycerophosphotidate, n-C18:0) (periplasm) | H2O + 1-octadecanoyl-sn-glycerol 3-phosphate ⇌ H+ + Glycerol-3-phosphate + ocdca | cytosol | 3.1.1.5 | LLO_RS15830 | -
Phosphatidylglycerol synthase (n-C16:0) | Glycerol-3-phosphate + CDP-1,2-dihexadecanoylglycerol ⇌ CMP + Phosphatidylglycerophosphate dihexadecanoyl | cytosol | 2.7.8.5 | pgsA | -
phosphatidylglycerol phosphate phosphatase (n-C16:0) | H2O + Phosphatidylglycerophosphate dihexadecanoyl → Phosphate + H+ + Phosphatidylglycerol dihexadecanoyl | cytosol | 3.1.3.27 | LLO_RS04265 | -
Phosphatidylglycerol synthase (n-C18:1) | Glycerol-3-phosphate + CDP-1,2-dioctadec-11-enoylglycerol ⇌ CMP + Phosphatidylglycerophosphate dioctadec-11-enoyl | cytosol | 2.7.8.5 | pgsA | -
phosphatidylglycerol phosphate phosphatase (n-C18:1) | H2O + Phosphatidylglycerophosphate dioctadec-11-enoyl → Phosphate + H+ + Phosphatidylglycerol dioctadec-11-enoyl | cytosol | 3.1.3.27 | LLO_RS04265 | -
Lysophospholipase L2 (2-acylglycerophosphotidate, n-C18:0) | H2O + 2-octadecanoyl-sn-glycerol 3-phosphate ⇌ 2 H+ + Glycerol-3-phosphate + ocdca | cytosol | 3.1.1.5 | LLO_RS15830 | -
Lysophospholipase L2 (2-acylglycerophosphotidate, n-C16:1) | H2O + 2-hexadec-9-enoyl-sn-glycerol 3-phosphate ⇌ 2 H+ + Glycerol-3-phosphate + hexadecenoate | cytosol | 3.1.1.5 | LLO_RS15830 | -
glycerol-3-phosphate acyltransferase (C12:0) | Glycerol-3-phosphate + Dodecanoyl-ACP → ACP + 1-dodecanoyl-sn-glycerol 3-phosphate | cytosol | 2.3.1.15 | plsX and plsY | -
1-tetradecanoyl-sn-glycerol 3-phosphate O-acyltransferase (n-C12:0) | H+ + Dodecanoyl-ACP + 1-dodecanoyl-sn-glycerol 3-phosphate → ACP + 1,2-didodecanoyl-sn-glycerol 3-phosphate | cytosol | 2.3.1.51 | LLO_RS02135 | -
CDP-diacylglycerol synthetase (n-C12:0) | CTP + 1,2-didodecanoyl-sn-glycerol 3-phosphate ⇌ PPi + H+ + CDP-1,2-didodecanoylglycerol | cytosol | 2.7.7.41 | LLO_RS13645 | -
Phosphatidylserine syntase (n-C12:0) | L-Serine + CDP-1,2-didodecanoylglycerol → CMP + 2 H+ + phosphatidylserine didodecanoyl | cytosol | 2.7.8.8 | pssA | -
Phosphatidylserine decarboxylase (n-C12:0) | 2 H+ + phosphatidylserine didodecanoyl ⇌ CO2 + phosphatidylethanolamine didodecanoyl | cytosol | 4.1.1.65 | asd | -
Phosphatidylglycerol synthase (n-C12:0) | Glycerol-3-phosphate + CDP-1,2-didodecanoylglycerol ⇌ CMP + Phosphatidylglycerophosphate didodecanoyl | cytosol | 2.7.8.5 | pgsA | -
phosphatidylglycerol phosphate phosphatase (n-C14:0) | H2O + Phosphatidylglycerophosphate didodecanoyl → Phosphate + H+ + Phosphatidylglycerol didodecanoyl | cytosol | 3.1.3.27 | LLO_RS04265 | -
diacylglycerol kinase (n-C12:0) | ATP + 1,2-Diacyl-sn-glycerol didodecanoyl ⇌ ADP + 1,2-didodecanoyl-sn-glycerol 3-phosphate | cytosol | 2.7.1.107 | LLO_RS15385 | -
Phosphatidylglycerol synthase (n-C18:0) | Glycerol-3-phosphate + CDP-1,2-dioctadecanoylglycerol ⇌ CMP + Phosphatidylglycerophosphate dioctadecanoyl | cytosol | 2.7.8.5 | pgsA | -
phosphatidylglycerol phosphate phosphatase (n-C18:0) | H2O + Phosphatidylglycerophosphate dioctadecanoyl → Phosphate + H+ + Phosphatidylglycerol dioctadecanoyl | cytosol | 3.1.3.27 | LLO_RS04265 | -
Lysophospholipase L2 (2-acylglycerophosphotidate, n-C16:0) | H2O + 2-hexadecanoyl-sn-glycerol 3-phosphate ⇌ 2 H+ + Glycerol-3-phosphate + Palmitate | cytosol | 3.1.1.5 | LLO_RS15830 | -
glycerol-3-phosphate acyltransferase (C14:0) | Glycerol-3-phosphate + Myristoyl-ACP → ACP + 1-tetradecanoyl-sn-glycerol 3-phosphate | cytosol | 2.3.1.15 | plsX and plsY | -
1-tetradecanoyl-sn-glycerol 3-phosphate O-acyltransferase (n-C14:0) | H+ + Myristoyl-ACP + 1-tetradecanoyl-sn-glycerol 3-phosphate → ACP + 1,2-ditetradecanoyl-sn-glycerol 3-phosphate | cytosol | 2.3.1.51 | LLO_RS02135 | -
CDP-diacylglycerol synthetase (n-C14:0) | CTP + 1,2-ditetradecanoyl-sn-glycerol 3-phosphate ⇌ PPi + H+ + CDP-1,2-ditetradecanoylglycerol | cytosol | 2.7.7.41 | LLO_RS13645 | -
Phosphatidylserine syntase (n-C14:0) | L-Serine + CDP-1,2-ditetradecanoylglycerol → CMP + 2 H+ + phosphatidylserine ditetradecanoyl | cytosol | 2.7.8.8 | pssA | -
Phosphatidylserine decarboxylase (n-C14:0) | 2 H+ + phosphatidylserine ditetradecanoyl ⇌ CO2 + phosphatidylethanolamine ditetradecanoyl | cytosol | 4.1.1.65 | asd | -
Phosphatidylglycerol synthase (n-C14:0) | Glycerol-3-phosphate + CDP-1,2-ditetradecanoylglycerol ⇌ CMP + Phosphatidylglycerophosphate ditetradecanoyl | cytosol | 2.7.8.5 | pgsA | -
phosphatidylglycerol phosphate phosphatase (n-C14:0) | H2O + Phosphatidylglycerophosphate ditetradecanoyl → Phosphate + H+ + Phosphatidylglycerol ditetradecanoyl | cytosol | 3.1.3.27 | LLO_RS04265 | -
diacylglycerol kinase (n-C14:0) | ATP + 1,2-Diacyl-sn-glycerol ditetradecanoyl ⇌ ADP + 1,2-ditetradecanoyl-sn-glycerol 3-phosphate | cytosol | 2.7.1.107 | LLO_RS15385 | -
Lysophospholipase L1 (2-acylglycerophosphotidate, n-C14:0) (periplasm) | H2O + 1-tetradecanoyl-sn-glycerol 3-phosphate ⇌ H+ + Glycerol-3-phosphate + Myristic acid | cytosol | 3.1.1.5 | LLO_RS15830 | -
glycerol-3-phosphate acyltransferase (C18:1) | 2 H+ + Glycerol-3-phosphate + Octadecenoyl-ACP → ACP + 1-octadec-11-enoyl-sn-glycerol 3-phosphate | cytosol | 2.3.1.15 | plsX and plsY | -
1-octadec-7-enoyl-sn-glycerol 3-phosphate O-acyltransferase (n-C18:1) | H+ + Octadecenoyl-ACP + 1-octadec-11-enoyl-sn-glycerol 3-phosphate → ACP + 1,2-dioctadec-11-enoyl-sn-glycerol 3-phosphate | cytosol | 2.3.1.51 | LLO_RS02135 | -
diacylglycerol kinase (n-C18:1) | ATP + 1,2-Diacyl-sn-glycerol dioctadec-11-enoyl ⇌ ADP + 1,2-dioctadec-11-enoyl-sn-glycerol 3-phosphate | cytosol | 2.7.1.107 | LLO_RS15385 | -
CDP-diacylglycerol synthetase (n-C18:1) | CTP + 1,2-dioctadec-11-enoyl-sn-glycerol 3-phosphate ⇌ PPi + H+ + CDP-1,2-dioctadec-11-enoylglycerol | cytosol | 2.7.7.41 | LLO_RS13645 | -
Phosphatidylserine syntase (n-C18:1) | L-Serine + CDP-1,2-dioctadec-11-enoylglycerol → CMP + 2 H+ + phosphatidylserine dioctadec-11-enoyl | cytosol | 2.7.8.8 | pssA | -
Phosphatidylserine decarboxylase (n-C18:1) | 2 H+ + phosphatidylserine dioctadec-11-enoyl ⇌ CO2 + phosphatidylethanolamine dioctadec-11-enoyl | cytosol | 4.1.1.65 | asd | -
Phosphatidylglycerol synthase (n-C14:1) | Glycerol-3-phosphate + CDP-1,2-ditetradec-7-enoylglycerol ⇌ CMP + Phosphatidylglycerophosphate ditetradec-7-enoyl | cytosol | 2.7.8.5 | pgsA | -
phosphatidylglycerol phosphate phosphatase (n-C14:1) | H2O + Phosphatidylglycerophosphate ditetradec-7-enoyl → Phosphate + H+ + Phosphatidylglycerol ditetradec-7-enoyl | cytosol | 3.1.3.27 | LLO_RS04265 | -
Lysophospholipase L2 (2-acylglycerophosphotidate, n-C14:0) | H2O + 2-tetradecanoyl-sn-glycerol 3-phosphate ⇌ 2 H+ + Glycerol-3-phosphate + Myristic acid | cytosol | 3.1.1.5 | LLO_RS15830 | -
glycerol-3-phosphate acyltransferase (C14:1) | 2 H+ + Glycerol-3-phosphate + Tetradecenoyl-ACP → ACP + 1-tetradec-7-enoyl-sn-glycerol 3-phosphate | cytosol | 2.3.1.15 | plsX and plsY | -
Lysophospholipase L1 (2-acylglycerophosphotidate, n-C14:1) (periplasm) | H2O + 1-tetradec-7-enoyl-sn-glycerol 3-phosphate → 2 H+ + Glycerol-3-phosphate + tetradecenoate | cytosol | 3.1.1.5 | LLO_RS15830 | -
glycerol-3-phosphate acyltransferase (C16:1) | 2 H+ + Glycerol-3-phosphate + Hexadecenoyl-ACP → ACP + 1-hexadec-9-enoyl-sn-glycerol 3-phosphate | cytosol | 2.3.1.15 | plsX and plsY | -
1-hexadec-7-enoyl-sn-glycerol 3-phosphate O-acyltransferase (n-C16:1) | H+ + Hexadecenoyl-ACP + 1-hexadec-9-enoyl-sn-glycerol 3-phosphate → ACP + 1,2-dihexadec-9-enoyl-sn-glycerol 3-phosphate | cytosol | 2.3.1.51 | LLO_RS02135 | -
CDP-diacylglycerol synthetase (n-C16:1) | CTP + 1,2-dihexadec-9-enoyl-sn-glycerol 3-phosphate ⇌ PPi + H+ + CDP-1,2-dihexadec-9-enoylglycerol | cytosol | 2.7.7.41 | LLO_RS13645 | -
Phosphatidylserine syntase (n-C16:1) | L-Serine + CDP-1,2-dihexadec-9-enoylglycerol → CMP + 2 H+ + phosphatidylserine dihexadec-9-enoyl | cytosol | 2.7.8.8 | pssA | -
Phosphatidylserine decarboxylase (n-C16:1) | 2 H+ + phosphatidylserine dihexadec-9-enoyl ⇌ CO2 + phosphatidylethanolamine dihexadec-9enoyl | cytosol | 4.1.1.65 | asd | -
Phosphatidylglycerol synthase (n-C16:1) | Glycerol-3-phosphate + CDP-1,2-dihexadec-9-enoylglycerol ⇌ CMP + Phosphatidylglycerophosphate dihexadec-9-enoyl | cytosol | 2.7.8.5 | pgsA | -
phosphatidylglycerol phosphate phosphatase (n-C16:1) | H2O + Phosphatidylglycerophosphate dihexadec-9-enoyl → Phosphate + H+ + Phosphatidylglycerol dihexadec-9-enoyl | cytosol | 3.1.3.27 | LLO_RS04265 | -
diacylglycerol kinase (n-C16:1) | ATP + 1,2-Diacyl-sn-glycerol dihexadec-9-enoyl ⇌ ADP + 1,2-dihexadec-9-enoyl-sn-glycerol 3-phosphate | cytosol | 2.7.1.107 | LLO_RS15385 | -
Lysophospholipase L1 (2-acylglycerophosphotidate, n-C16:1) (periplasm) | H2O + 1-hexadec-9-enoyl-sn-glycerol 3-phosphate ⇌ 2 H+ + Glycerol-3-phosphate + hexadecenoate | cytosol | 3.1.1.5 | LLO_RS15830 | -
glycerol-3-phosphate acyltransferase (C16:0) | 2 H+ + Glycerol-3-phosphate + Palmitoyl-ACP → ACP + 1-hexadecanoyl-sn-glycerol 3-phosphate | cytosol | 2.3.1.15 | plsX and plsY | -
1-hexadecanoyl-sn-glycerol 3-phosphate O-acyltransferase (n-C16:0) | H+ + Palmitoyl-ACP + 1-hexadecanoyl-sn-glycerol 3-phosphate → ACP + 1,2-dihexadecanoyl-sn-glycerol 3-phosphate | cytosol | 2.3.1.51 | LLO_RS02135 | -
diacylglycerol kinase (n-C16:0) | ATP + 1,2-Diacyl-sn-glycerol dihexadecanoyl ⇌ ADP + 1,2-dihexadecanoyl-sn-glycerol 3-phosphate | cytosol | 2.7.1.107 | LLO_RS15385 | -
CDP-diacylglycerol synthetase (n-C16:0) | CTP + 1,2-dihexadecanoyl-sn-glycerol 3-phosphate ⇌ PPi + H+ + CDP-1,2-dihexadecanoylglycerol | cytosol | 2.7.7.41 | LLO_RS13645 | -
Phosphatidylserine syntase (n-C16:0) | L-Serine + CDP-1,2-dihexadecanoylglycerol → CMP + 2 H+ + phosphatidylserine dihexadecanoyl | cytosol | 2.7.8.8 | pssA | -
Phosphatidylserine decarboxylase (n-C16:0) | 2 H+ + phosphatidylserine dihexadecanoyl ⇌ CO2 + phosphatidylethanolamine dihexadecanoyl | cytosol | 4.1.1.65 | asd | -
Lysophospholipase L1 (2-acylglycerophosphoglycerol, n-C16:1) (periplasm) | H2O + 1-Acyl-sn-glycero-3-phosphoglycerol hexadec-9-enoyl ⇌ H+ + Glycerophosphoglycerol + hexadecenoate | cytosol | 3.1.1.5 | LLO_RS15830 | -
Glycerophosphodiester phosphodiesterase (Glycerophosphoglycerol) | H2O + Glycerophosphoglycerol → H+ + Glycerol-3-phosphate + Glycerol | cytosol | 3.1.4.46 | LLO_RS17065 and ugpQ | -
Lysophospholipase L2 (2-acylglycerophosphoglycerol, n-C12:0) | H2O + 2-Acyl-sn-glycero-3-phosphoglycerol dodecanoyl ⇌ H+ + ddca + Glycerophosphoglycerol | cytosol | 3.1.1.5 | LLO_RS15830 | -
Lysophospholipase L1 (2-acylglycerophosphoethanolamine, n-C12:0) (periplasm) | H2O + 1-Acyl-sn-glycero-3-phosphoethanolamine dodecanoyl ⇌ H+ + Glycerophosphoethanolamine + ddca | cytosol | 3.1.1.5 | LLO_RS15830 | -
Lysophospholipase L2 (2-acylglycerophosphoethanolamine, n-C18:1) | H2O + 2-Acyl-sn-glycero-3-phosphoethanolamine octadec-11-enoyl ⇌ H+ + Glycerophosphoethanolamine + octadecenoate | cytosol | 3.1.1.5 | LLO_RS15830 | -
Lysophospholipase L2 (2-acylglycerophosphoethanolamine, n-C14:0) | H2O + 2-Acyl-sn-glycero-3-phosphoethanolamine tetradecanoyl ⇌ H+ + Glycerophosphoethanolamine + Myristic acid | cytosol | 3.1.1.5 | LLO_RS15830 | -
Lysophospholipase L2 (2-acylglycerophosphoethanolamine, n-C18:0) | H2O + 2-Acyl-sn-glycero-3-phosphoethanolamine (n-C18:0) ⇌ H+ + Glycerophosphoethanolamine + ocdca | cytosol | 3.1.1.5 | LLO_RS15830 | -
Lysophospholipase L1 (2-acylglycerophosphoethanolamine, n-C14:0) (periplasm) | H2O + 1-Acyl-sn-glycero-3-phosphoethanolamine tetradecanoyl ⇌ H+ + Glycerophosphoethanolamine + Myristic acid | cytosol | 3.1.1.5 | LLO_RS15830 | -
sn-Glycero-3-phosphoethanolamine glycerophosphohydrolase | H2O + Glycerophosphoethanolamine → H+ + Glycerol-3-phosphate + Aminoethanol | cytosol | 3.1.4.2, 3.1.4.46 | LLO_RS17065 and ugpQ | -
Lysophospholipase L1 (2-acylglycerophosphoethanolamine, n-C16:0) (periplasm) | H2O + 1-Acyl-sn-glycero-3-phosphoethanolamine hexadecanoyl ⇌ H+ + Palmitate + Glycerophosphoethanolamine | cytosol | 3.1.1.5 | LLO_RS15830 | -
Lysophospholipase L1 (2-acylglycerophosphoglycerol, n-C16:0) (periplasm) | H2O + 1-Acyl-sn-glycero-3-phosphoglycerol hexadecanoyl ⇌ H+ + Palmitate + Glycerophosphoglycerol | cytosol | 3.1.1.5 | LLO_RS15830 | -
Lysophospholipase L2 (2-acylglycerophosphoglycerol, n-C16:0) | H2O + 2-Acyl-sn-glycero-3-phosphoglycerol hexadecanoyl ⇌ H+ + Palmitate + Glycerophosphoglycerol | cytosol | 3.1.1.5 | LLO_RS15830 | -
Lysophospholipase L1 (2-acylglycerophosphoglycerol, n-C18:0) (periplasm) | H2O + 1-Acyl-sn-glycero-3-phosphoglycerol octadecanoyl ⇌ H+ + ocdca + Glycerophosphoglycerol | cytosol | 3.1.1.5 | LLO_RS15830 | -
Lysophospholipase L2 (2-acylglycerophosphoglycerol, n-C18:0) | H2O + 2-Acyl-sn-glycero-3-phosphoglycerol octadecanoyl ⇌ H+ + ocdca + Glycerophosphoglycerol | cytosol | 3.1.1.5 | LLO_RS15830 | -
Lysophospholipase L1 (2-acylglycerophosphoglycerol, n-C14:1) (periplasm) | H2O + 1-Acyl-sn-glycero-3-phosphoglycerol tetradec-7-enoyl ⇌ H+ + Glycerophosphoglycerol + tetradecenoate | cytosol | 3.1.1.5 | LLO_RS15830 | -
Lysophospholipase L2 (2-acylglycerophosphoglycerol, n-C14:0) | H2O + 2-Acyl-sn-glycero-3-phosphoglycerol tetradecanoyl ⇌ H+ + Glycerophosphoglycerol + Myristic acid | cytosol | 3.1.1.5 | LLO_RS15830 | -
Lysophospholipase L2 (2-acylglycerophosphoglycerol, n-C18:1) | H2O + 2-Acyl-sn-glycero-3-phosphoglycerol octadec-11-enoyl ⇌ H+ + Glycerophosphoglycerol + octadecenoate | cytosol | 3.1.1.5 | LLO_RS15830 | -
Lysophospholipase L1 (2-acylglycerophosphoglycerol, n-C12:0) (periplasm) | H2O + 1-Acyl-sn-glycero-3-phosphoglycerol dodecanoyl ⇌ H+ + ddca + Glycerophosphoglycerol | cytosol | 3.1.1.5 | LLO_RS15830 | -
Lysophospholipase L1 (2-acylglycerophosphoglycerol, n-C14:0) (periplasm) | H2O + 1-Acyl-sn-glycero-3-phosphoglycerol tetradecanoyl ⇌ H+ + Glycerophosphoglycerol + Myristic acid | cytosol | 3.1.1.5 | LLO_RS15830 | -
Lysophospholipase L1 (2-acylglycerophosphoglycerol, n-C18:1) (periplasm) | H2O + 1-Acyl-sn-glycero-3-phosphoglycerol octadec-11-enoyl ⇌ H+ + Glycerophosphoglycerol + octadecenoate | cytosol | 3.1.1.5 | LLO_RS15830 | -
Lysophospholipase L2 (2-acylglycerophosphoglycerol, n-C16:1) | H2O + 2-Acyl-sn-glycero-3-phosphoglycerol hexadec-9-enoyl ⇌ H+ + Glycerophosphoglycerol + hexadecenoate | cytosol | 3.1.1.5 | LLO_RS15830 | -
Lysophospholipase L2 (2-acylglycerophosphoethanolamine, n-C16:1) | H2O + 2-Acyl-sn-glycero-3-phosphoethanolamine hexadec-9-enoyl ⇌ H+ + Glycerophosphoethanolamine + hexadecenoate | cytosol | 3.1.1.5 | LLO_RS15830 | -
Lysophospholipase L1 (2-acylglycerophosphoethanolamine, n-C14:1) (periplasm) | H2O + 1-Acyl-sn-glycero-3-phosphoethanolamine tetradec-7-enoyl ⇌ H+ + Glycerophosphoethanolamine + tetradecenoate | cytosol | 3.1.1.5 | LLO_RS15830 | -
1-tetradec-7-enoyl-sn-glycerol 3-phosphate O-acyltransferase (n-C14:1) | H+ + Tetradecenoyl-ACP + 1-tetradec-7-enoyl-sn-glycerol 3-phosphate → ACP + 1,2-ditetradec-7-enoyl-sn-glycerol 3-phosphate | cytosol | 2.3.1.51 | LLO_RS02135 | -
diacylglycerol kinase (n-C14:1) | ATP + 1,2-Diacyl-sn-glycerol ditetradec-7-enoyl ⇌ ADP + 1,2-ditetradec-7-enoyl-sn-glycerol 3-phosphate | cytosol | 2.7.1.107 | LLO_RS15385 | -
CDP-diacylglycerol synthetase (n-C14:1) | CTP + 1,2-ditetradec-7-enoyl-sn-glycerol 3-phosphate ⇌ PPi + H+ + CDP-1,2-ditetradec-7-enoylglycerol | cytosol | 2.7.7.41 | LLO_RS13645 | -
Phosphatidylserine syntase (n-C14:1) | L-Serine + CDP-1,2-ditetradec-7-enoylglycerol → CMP + 2 H+ + phosphatidylserine ditetradec-7-enoyl | cytosol | 2.7.8.8 | pssA | -
Phosphatidylserine decarboxylase (n-C14:1) | 2 H+ + phosphatidylserine ditetradec-7-enoyl ⇌ CO2 + phosphatidylethanolamine ditetradec-7-enoyl | cytosol | 4.1.1.65 | asd | -
1-octadecanoyl-sn-glycerol 3-phosphate O-acyltransferase (n-C18:0) | 2 H+ + Octadecanoyl-ACP + 1-octadecanoyl-sn-glycerol 3-phosphate → ACP + 1,2-dioctadecanoyl-sn-glycerol 3-phosphate | cytosol | 2.3.1.51 | LLO_RS02135 | -
CDP-diacylglycerol synthetase (n-C18:0) | CTP + 1,2-dioctadecanoyl-sn-glycerol 3-phosphate ⇌ PPi + H+ + CDP-1,2-dioctadecanoylglycerol | cytosol | 2.7.7.41 | LLO_RS13645 | -
Phosphatidylserine syntase (n-C18:0) | L-Serine + CDP-1,2-dioctadecanoylglycerol → CMP + 2 H+ + phosphatidylserine dioctadecanoyl | cytosol | 2.7.8.8 | pssA | -
Phosphatidylserine decarboxylase (n-C18:0) | 2 H+ + phosphatidylserine dioctadecanoyl ⇌ CO2 + phosphatidylethanolamine dioctadecanoyl | cytosol | 4.1.1.65 | asd | -
diacylglycerol kinase (n-C18:0) | ATP + 1,2-Diacyl-sn-glycerol dioctadecanoyl ⇌ ADP + 1,2-dioctadecanoyl-sn-glycerol 3-phosphate | cytosol | 2.7.1.107 | LLO_RS15385 | -
sn-Glycero-3-phosphocholine glycerophosphohydrolase | H2O + Glycerophosphocholine → H+ + Glycerol-3-phosphate + Choline | cytosol | 3.1.4.2, 3.1.4.46 | LLO_RS17065 and ugpQ | -
Lysophospholipase L2 (2-acylglycerophosphoglycerol, n-C14:1) | H2O + 2-Acyl-sn-glycero-3-phosphoglycerol tetradec-7-enoyl → H+ + Glycerophosphoglycerol + tetradecenoate | cytosol | 3.1.1.5 | LLO_RS15830 | -
Lysophospholipase L2 (2-acylglycerophosphoethanolamine, n-C14:1) | H2O + 2-Acyl-sn-glycero-3-phosphoethanolamine tetradec-7-enoyl → H+ + Glycerophosphoethanolamine + tetradecenoate | cytosol | 3.1.1.5 | LLO_RS15830 | -
Lysophospholipase L1 (2-acylglycerophosphoethanolamine, n-C18:0) (periplasm) | H2O + H+ + L-2-Lysophosphatidylethanolamine → Glycerophosphoethanolamine + ocdca | cytosol | 3.1.1.5 | LLO_RS15830 | -
Lysophospholipase L2 (2-acylglycerophosphotidate, n-C14:1) | H2O + 2-tetradec-7-enoyl-sn-glycerol 3-phosphate → 2 H+ + Glycerol-3-phosphate + tetradecenoate | cytosol | 3.1.1.5 | LLO_RS15830 | -

Genes: LLO_RS15830, LLO_RS02135, LLO_RS15385, LLO_RS13645, pssA, LLO_RS17065, ugpQ, asd, LLO_RS04265, LLO_RS02980, plsX, plsY, pgsA

Subsystem: Glycerophospholipid metabolism